Generated by homology with MetaCyc database (JunGeng/Microbiota-D3): guanosine ribonucleotides de novo biosynthesis
Organism: Blautia obeum ATCC 29174
4 reactions and 4 genes.

1. IMP dehydrogenase;inosine-5'-monophosphate dehydrogenase;inosine 5'-monophosphate dehydrogenase (IMP-DEHYDROG-RXN), EC 1.1.1.205
   IMP + NAD+ + H2O <=> NADH + H+ + XMP  (system)
   Genes: guaB [WP_005427278.1]

2. GMP synthase;xanthosine-5'-phosphate:L-glutamine amido-ligase (AMP-forming) (GMP-SYN-GLUT-RXN), EC 6.3.5.2
   ATP + L-glutamine + H2O + XMP => AMP + L-glutamate + GMP + diphosphate + 2 H+  (system)
   Genes: guaA [WP_044925805.1]

3. GMP kinase;guanylate kinase (GUANYL-KIN-RXN), EC 2.7.4.8
   ATP + GMP <=> ADP + GDP  (system)
   Genes: gmk [WP_005424494.1]

4. GDP kinase (GDPKIN-RXN), EC 2.7.4.6
   ATP + GDP => ADP + GTP  (system)
   Genes: WP_005428547.1